Lactobacillus plantarum strain KP (Tjmoutinho/Lactobacillus): Geraniol degradation
Organism: Lactiplantibacillus plantarum
4 reactions and 2 genes.
The model file names no subsystems; reactions are grouped by the subsystem or pathway that their identifiers have in BiGG, VMH, KEGG or MetaCyc, so a group may be only a fragment of its pathway.

reaction | equation | compartment | EC | gene rule | PMID
rxn07875_c: rxn07875 | H2O + NAD + Geranial <=> NADH + 2 H+ + Geranic acid | cytosol | 1.2.1.-, 1.2.1.86 | 1590_._287_._peg_._1652 | -
rxn07879_c: 3-hydroxy-3-(4-methylpent-3-en-1-yl)glutaryl-CoA acetate-lyase (7-methyl-3-oxooct-6-enoyl-CoA-forming) | 3-Hydroxy-3-(4-methylpent-3-en-1-yl)glutaryl-CoA <=> Acetate + 7-Methyl-3-oxo-6-octenoyl-CoA | cytosol | 4.1.3.26, 4.1.3.4 | 1590_._287_._peg_._822 | -
rxn07876_c: rxn07876 | H2O + NAD + (R)-(+)-Citronellal <=> NADH + 2 H+ + Citronellate | cytosol | 1.2.1.- | 1590_._287_._peg_._1652 | -
rxn07885_c: rxn07885 | H2O + NAD + (S)-(-)-Citronellal <=> NADH + 2 H+ + Citronellate | cytosol | 1.2.1.- | 1590_._287_._peg_._1652 | -